AGORA 1.03 Shigella dysenteriae Sd197: Sulfur metabolism
Organism: Shigella dysenteriae Sd197
9 reactions and 12 genes.

1. Adenosine phosphosulfate reductase (Menaquinol) (APSRmq)
   Menaquinol 8 + Phosphoadenosine phosphosulfate => 2 H+ + Menaquinone 8 + adenosine 3,5-bismonophosphate(4-) + Sulfite  (cytosol)
   Genes: 300267.13.peg.3556

2. Thiosulfate Sulfurtransferase (THSFST)
   hydrogen cyanide + thiosulfate(2-) <=> H+ + Sulfite + thiocyanate  (cytosol)
   Genes: g.231.peg.3470

3. Dimethyl sulfoxide reductase (2-demethylmenaquinone) (DMSORdmq)
   2-Demethylmenaquinol 8 [cytosol] + Dimethyl sulfoxide [extracellular space] => 2-Demethylmenaquinone 8 [cytosol] + Dimethyl sulfide [extracellular space] + H2O [extracellular space]
   Genes: 300267.13.peg.2858 and 300267.13.peg.2859 and 300267.13.peg.2860

4. Dimethyl sulfoxide reductase (Menaquinol) (DMSORmq)
   Dimethyl sulfoxide [extracellular space] + Menaquinol 8 [cytosol] => Dimethyl sulfide [extracellular space] + H2O [extracellular space] + Menaquinone 8 [cytosol]
   Genes: 300267.13.peg.2858 and 300267.13.peg.2859 and 300267.13.peg.2860

5. Sulfate adenyltransferase (SADT2), EC 2.7.7.4
   ATP + GTP + H2O + sulfate => 5-adenylyl sulfate(2-) + GDP + phosphate + Diphosphate  (cytosol)
   Genes: 300267.13.peg.3542 or 300267.13.peg.3543

6. Taurine dioxygenase (TAUDO), EC 1.14.11.17
   2-Oxoglutarate + O2 + Taurine => Aminoacetaldehyde + CO2 + H+ + Sulfite + Succinate  (cytosol)
   Genes: g.231.peg.5420

7. FMN-dependent monooxygenase taurine (TFMO2)
   Reduced FMN + O2 + Taurine => Aminoacetaldehyde + FMN + H2O + H+ + Sulfite  (cytosol)
   Genes: g.231.peg.1655 or g.231.peg.1812

8. AMP,sulfite:thioredoxin-disulfide oxidoreductase(adenosine-5-phosphosulfate-forming) (PAAMOR)
   H2O + Phosphoadenosine phosphosulfate + Reduced thioredoxin => AMP + 2 H+ + phosphate + Sulfite + Oxidized thioredoxin  (cytosol)
   Genes: g.231.peg.2285 and unknown gene

9. Thioredoxin reductase (EC 1.8.1.9) (TRDRr)
   H+ + NADPH + Oxidized thioredoxin <=> NADP+ + Reduced thioredoxin  (cytosol)
   Genes: g.231.peg.2648